One subsystem of 2015_09_22_model (marichards/methanococcus), a genome-scale metabolic model of an organism or community that the file does not name: 7 reactions and 6 genes.

reaction | equation | compartment | EC | gene rule | PMID
(S)-3-Hydroxy-3-methylglutaryl-CoA acetoacetyl-CoA-lyase | Acetyl-CoA + H2O + Acetoacetyl-CoA => H+ + CoA + HMG-CoA | cytosol | 2.3.3.10, 4.1.3.5 | mmp1211 | -
(R)-Mevalonate:NADP+ oxidoreductase (CoA acylating) | 2 H+ + 2 NADPH + HMG-CoA => CoA + 2 NADP + Mevalonic acid | cytosol | 1.1.1.34 | mmp0087 | -
ATP:(R)-mevalonate 5-phosphotransferase | ATP + Mevalonic acid <=> ADP + 5-phosphomevalonate | cytosol | 2.7.1.36 | mmp1335 | -
5-diphosphomevalonate carboxylase | 5-phosphomevalonate <=> CO2 + Isopentenyl phosphate | cytosol | 4.1.1.33 | - | -
Isopentenyl phosphate kinase | Phosphate + Isopentenyl phosphate <=> Isopentenyldiphosphate | cytosol | - | mmp1645 | -
Isopentenyl-diphosphate delta3-delta2-isomerase | Isopentenyldiphosphate <=> DMAPP | cytosol | 5.3.3.2 | mmp0043 | -
sn-Glycerol-3-phosphate:NAD+ 2-oxidoreductase | H+ + NADH + Glycerone-phosphate <=> NAD + Glycerol-3-phosphate | cytosol | 1.1.1.8, 1.1.1.94, 1.1.1.261 | mmp0225 | -

Genes: mmp1335, mmp0043, mmp1211, mmp0225, mmp0087, mmp1645

Subsystem: Isoprenoid Biosynthesis; Archaeal Lipids